# Cardiolipin Biosynthesis CL(12:0/i-12:0/i-14:0/a-21:0) (PW269172)

Organism: Mus musculus
Category: Metabolic
Propagated by homology from PW194682

## Summary
Cardiolipin (CL) is an important component of the inner mitochondrial membrane where it constitutes about 20% of the total lipid composition. It is essential for the optimal function of numerous enzymes that are involved in mitochondrial energy metabolism (Wikipedia). Cardiolipin biosynthesis occurs mainly in the mitochondria, but there also exists an alternative synthesis route for CDP-diacylglycerol that takes place in the endoplasmic reticulum. This second route may supplement this pathway. All membrane-localized enzymes are coloured dark green in the image. First, dihydroxyacetone phosphate (or glycerone phosphate) from glycolysis is used by the cytosolic enzyme glycerol-3-phosphate dehydrogenase [NAD(+)] to synthesize sn-glycerol 3-phosphate. Second, the mitochondrial outer membrane enzyme glycerol-3-phosphate acyltransferase esterifies an acyl-group to the sn-1 position of sn-glycerol 3-phosphate to form 1-acyl-sn-glycerol 3-phosphate (lysophosphatidic acid or LPA). Third, the enzyme 1-acyl-sn-glycerol-3-phosphate acyltransferase converts LPA into phosphatidic acid (PA or 1,2-diacyl-sn-glycerol 3-phosphate) by esterifying an acyl-group to the sn-2 position of the glycerol backbone. PA is then transferred to the inner mitochondrial membrane to continue cardiolipin synthesis. Fourth, magnesium-dependent phosphatidate cytidylyltransferase catalyzes the conversion of PA into CDP-diacylglycerol. Fifth, CDP-diacylglycerol--glycerol-3-phosphate 3-phosphatidyltransferase synthesizes phosphatidylglycerophosphate (PGP). Sixth, phosphatidylglycerophosphatase and protein-tyrosine phosphatase dephosphorylates PGP to form phosphatidylglycerol (PG). Last, cardiolipin synthase catalyzes the synthesis of cardiolipin by transferring a phosphatidyl group from a second CDP-diacylglycerol to PG. It requires a divalent metal cation cofactor.

## Reactions among these elements
1. Dihydroxyacetone phosphate + NADH => Glycerol 3-phosphate + NAD; catalysed by Glycerol-3-phosphate dehydrogenase [NAD(+)], cytoplasmic (Gpd1)
2. Lauroyl-CoA + Glycerol 3-phosphate => Coenzyme A + LysoPA(12:0/0:0); catalysed by Glycerol-3-phosphate acyltransferase (Gpam), glycerol-3-phosphate acyltransferase

## Proteins
Glycerol-3-phosphate dehydrogenase [NAD(+)], cytoplasmic (Gpd1, P13707); Glycerol-3-phosphate dehydrogenase [NAD(+)], cytoplasmic (Gpd1, Q5DTS5); 1-Acyl-sn-glycerol-3-phosphate acyltransferase epsilon (Agpat5, Q9D1E8); 1-acyl-sn-glycerol-3-phosphate acyltransferase epsilon (Agpat5, Q8CGN6); Phosphatidate cytidylyltransferase 2 (Cds2, Q99L43); Phosphatidate cytidylyltransferase 2 (Cds2, Q6NSU1); CDP-diacylglycerol--glycerol-3-phosphate 3-phosphatidyltransferase, mitochondrial (Pgs1, Q8BHF7); CDP-diacylglycerol--glycerol-3-phosphate 3-phosphatidyltransferase, mitochondrial (Pgs1, Q8R4R7); Phosphatidylglycerophosphatase and protein-tyrosine phosphatase 1 (Ptpmt1, Q66GT5); Phosphatidylglycerophosphatase and protein-tyrosine phosphatase 1 (Ptpmt1, Q9D622); Glycerol-3-phosphate acyltransferase; Cardiolipin synthase

## Genes in the diagram
Gpam, Crls1

## Metabolites
CDP-DG(i-14:0/a-21:0); Coenzyme A; Cytidine monophosphate; Cytidine triphosphate; Dihydroxyacetone phosphate; Glycerol 3-phosphate; Hydrogen Ion; Isododecanoyl-CoA; Lauroyl-CoA; LysoPA(12:0/0:0); NAD; NADH; PG(16:0/16:0); Phosphate; Pyrophosphate; Water